One subsystem of SI3_iJN1411final_flux_w_rhamnolipid_biosynthesis (liaochen1988/Source_code_for_Pseudomonas_Metabolomics_Paper), a genome-scale metabolic model of Pseudomonas putida KT2440: 136 reactions and 15 genes.
The model file names no subsystems; reactions are grouped by the subsystem or pathway that their identifiers have in BiGG, VMH, KEGG or MetaCyc, so a group may be only a fragment of its pathway.

1. meso 2 6 Diaminoheptanedioate transport via diffusion extracellular to periplasm
   meso 2 6 Diaminoheptanedioate [extra_organism] <=> meso 2 6 Diaminoheptanedioate [periplasm]

2. 4 aminobutyrate transport via diffusion extracellular to periplasm
   4 Aminobutanoate [extra_organism] <=> 4 Aminobutanoate [periplasm]

3. acetoacetate transport via diffusion extracellular to periplasm
   Acetoacetate [extra_organism] <=> Acetoacetate [periplasm]

4. acetaldehyde transport via diffusion extracellular to periplasm
   Acetaldehyde [extra_organism] <=> Acetaldehyde [periplasm]

5. cis aconitate transport external
   cis Aconitate [extra_organism] <=> cis Aconitate [periplasm]
   Genes: PP_1419 or PP_2058

6. O Acetyl L serine transport via diffusion extracellular to periplasm
   O Acetyl L serine [extra_organism] <=> O Acetyl L serine [periplasm]

7. Acetate transport via diffusion extracellular to periplasm
   Acetate [extra_organism] <=> Acetate [periplasm]

8. adenine transport via diffusion extracellular to periplasm
   Adenine [extra_organism] <=> Adenine [periplasm]

9. agmatine transport via diffusion extracellular to periplasm
   Agmatine [extra_organism] <=> Agmatine [periplasm]

10. alpha ketoglutarate transport via diffusion extracellular to periplasm
   2 Oxoglutarate [extra_organism] <=> 2 Oxoglutarate [periplasm]

11. D alanyl D alanine DalaDala transport via diffusion extracellular to periplasm
   D Alanyl D alanine [extra_organism] <=> D Alanyl D alanine [periplasm]
   Genes: PP_0883

12. L alanine transport via diffusion extracellular to periplasm
   L Alanine [extra_organism] <=> L Alanine [periplasm]

13. allantoin transport via diffusion extracellular to periplasm
   Allantoin [extra_organism] <=> Allantoin [periplasm]

14. L arginine transport via diffusion extracellular to periplasm
   L Arginine [extra_organism] <=> L Arginine [periplasm]
   Genes: PP_1206

15. L asparagine transport via diffusion extracellular to periplasm
   L Asparagine [extra_organism] <=> L Asparagine [periplasm]

16. arsenite transport via diffusion extracellular to periplasm
   arsenite [extra_organism] <=> arsenite [periplasm]

17. L aspartate transport via diffusion extracellular to periplasm
   L Aspartate [extra_organism] <=> L Aspartate [periplasm]

18. beta alanine transport via diffusion extracellular to periplasm
   beta Alanine [extra_organism] <=> beta Alanine [periplasm]

19. Biotin transport via diffusion extracellular to periplasm
   Biotin [extra_organism] <=> Biotin [periplasm]

20. butanesulfonate transport via diffusion extracellular to periplasm
   butanesulfonate [extra_organism] <=> butanesulfonate [periplasm]
   Genes: PP_0234

21. calcium Ca2 transport via diffusion extracellular to periplasm, EC 3.6.3.8
   Calcium [extra_organism] <=> Calcium [periplasm]

22. cadmium Cd2 transport via diffusion extracellular to periplasm
   Cadmium [extra_organism] <=> Cadmium [periplasm]

23. L Cysteinylglycine transport via diffusion extracellular to periplasm
   Cys Gly [extra_organism] <=> Cys Gly [periplasm]
   Genes: PP_0883

24. choline transport via diffusion extracellular to periplasm
   Choline [extra_organism] <=> Choline [periplasm]

25. citrate transport via diffusion extracellular to periplasm
   Citrate [extra_organism] <=> Citrate [periplasm]
   Genes: PP_1419 or PP_2058

26. chloride Cl 1 transport via diffusion extracellular to periplasm
   Chloride [extra_organism] <=> Chloride [periplasm]

27. Chloramphenicol transport via diffusion extracellular to periplasm
   Chloramphenicol [extra_organism] <=> Chloramphenicol [periplasm]

28. CO2 transport via diffusion extracellular to periplasm
   CO2 [extra_organism] <=> CO2 [periplasm]
   Genes: PP_s0001

29. cobalt Co2 transport via diffusion extracellular to periplasm
   Co2 [extra_organism] <=> Co2 [periplasm]

30. L carnitine transport via diffusion extracellular to periplasm
   L Carnitine [extra_organism] <=> L Carnitine [periplasm]

31. cytosine transport via diffusion extracellular to periplasm
   Cytosine [extra_organism] <=> Cytosine [periplasm]

32. copper Cu2 transport via diffusion extracellular to periplasm
   Cu2 [extra_organism] <=> Cu2 [periplasm]

33. copper Cu1 transport via diffusion extracellular to periplasm
   Cu [extra_organism] <=> Cu [periplasm]

34. Cyanide transport via diffusion extracellular to periplasm
   Hydrogen cyanide CHN [extra_organism] <=> Hydrogen cyanide CHN [periplasm]

35. D cysteine transport via diffusion extracellular to periplasm
   D Cysteine [extra_organism] <=> D Cysteine [periplasm]

36. L cysteine transport via diffusion extracellular to periplasm
   L Cysteine [extra_organism] <=> L Cysteine [periplasm]

37. D Alanine transport via diffusion extracellular to periplasm
   D Alanine [extra_organism] <=> D Alanine [periplasm]

38. 1 5 Diaminopentane transport via diffusion extracellular to periplasm
   1 5 Diaminopentane [extra_organism] <=> 1 5 Diaminopentane [periplasm]

39. dopamine transport via diffusion extracellular to periplasm
   Dopamine [extra_organism] <=> Dopamine [periplasm]

40. D serine transport via diffusion extracellular to periplasm
   D Serine [extra_organism] <=> D Serine [periplasm]

41. D lactate transport via diffusion extracellular to periplasm
   D Lactate [extra_organism] <=> D Lactate [periplasm]

42. ethanolamine transport via diffusion extracellular
   Ethanolamine [extra_organism] <=> Ethanolamine [periplasm]

43. ethanesulfonate transport via diffusion extracellular to periplasm
   ethanesulfonate [extra_organism] <=> ethanesulfonate [periplasm]
   Genes: PP_0234

44. ethanol transport via diffusion extracellular to periplasm
   Ethanol [extra_organism] <=> Ethanol [periplasm]

45. formaldehyde transport via diffusion extracellular to periplasm
   Formaldehyde [extra_organism] <=> Formaldehyde [periplasm]

46. iron II transport via diffusion extracellular to periplasm
   Fe2 [extra_organism] <=> Fe2 [periplasm]

47. formate transport via diffusion extracellular to periplasm
   Formate [extra_organism] <=> Formate [periplasm]

48. D fructose transport via diffusion extracellular to periplasm
   D Fructose [extra_organism] <=> D Fructose [periplasm]
   Genes: PP_1019 or PP_1445 or PP_3570

49. Fumarate transport via diffusion extracellular to periplasm
   Fumarate [extra_organism] <=> Fumarate [periplasm]

50. D galactarte transport via diffusion extracellular to periplasm
   D Galactarate [extra_organism] <=> D Galactarate [periplasm]

51. D galacturonate transport via diffusion extracellular to periplasm
   D Galacturonate [extra_organism] <=> D Galacturonate [periplasm]
   Genes: PP_1173

52. D gluconate transport via diffusion extracellular to periplasm
   D Gluconate [extra_organism] <=> D Gluconate [periplasm]
   Genes: PP_1173

53. D glucarate transport via diffusion extracellular to periplasm
   D Glucarate [extra_organism] <=> D Glucarate [periplasm]

54. D glucuronat transport via diffusion extracellular to periplasm
   D Glucuronate [extra_organism] <=> D Glucuronate [periplasm]
   Genes: PP_1173

55. glucose transport via diffusion extracellular to periplasm
   D Glucose [extra_organism] <=> D Glucose [periplasm]
   Genes: PP_1019 or PP_1445 or PP_3570

56. L glutamine transport via diffusion extracellular to periplasm
   L Glutamine [extra_organism] <=> L Glutamine [periplasm]
   Genes: PP_0883

57. L glutamate transport via diffusion extracellular to periplasm
   L Glutamate [extra_organism] <=> L Glutamate [periplasm]
   Genes: PP_0883

58. Glyceraldehyde transport via diffusion extracellular to periplasm
   D Glyceraldehyde [extra_organism] <=> D Glyceraldehyde [periplasm]

59. Glycine betaine transport via diffusion extracellular to periplasm
   Glycine betaine [extra_organism] <=> Glycine betaine [periplasm]

60. D glycerate transport via diffusion extracellular to periplasm
   R Glycerate [extra_organism] <=> R Glycerate [periplasm]

61. glycolate transport via diffusion extracellular to periplasm
   Glycolate [extra_organism] <=> Glycolate [periplasm]

62. glycerol transport via diffusion extracellular to periplasm
   Glycerol [extra_organism] <=> Glycerol [periplasm]
   Genes: PP_1019 or PP_1445

63. Glycine transport via diffusion extracellular to periplasm
   Glycine [extra_organism] <=> Glycine [periplasm]
   Genes: PP_0883

64. hydrogen peroxide transport via diffusion external
   Hydrogen peroxide [extra_organism] <=> Hydrogen peroxide [periplasm]
   Genes: PP_s0001

65. H2O transport via diffusion extracellular to periplasm
   H2O [extra_organism] <=> H2O [periplasm]
   Genes: PP_s0001

66. h2s transport via diffusion extracellular to periplasm
   Hydrogen sulfide [extra_organism] <=> Hydrogen sulfide [periplasm]

67. mercury Hg2 transport via diffusion extracellular to periplasm
   Hg2 [extra_organism] <=> Hg2 [periplasm]

68. L histidine transport via diffusion extracellular to periplasm
   L Histidine [extra_organism] <=> L Histidine [periplasm]
   Genes: PP_0799

69. L homoserine transport via diffusion extracellular to periplasm
   L Homoserine [extra_organism] <=> L Homoserine [periplasm]

70. Hypoxanthine transport via diffusion extracellular to periplasm
   Hypoxanthine [extra_organism] <=> Hypoxanthine [periplasm]

71. proton transport via diffusion extracellular to periplasm
   H [extra_organism] <=> H [periplasm]

72. isocitrate transport external
   Isocitrate [extra_organism] <=> Isocitrate [periplasm]
   Genes: PP_1419 or PP_2058

73. L isoleucine transport via diffusion extracellular to periplasm
   L Isoleucine [extra_organism] <=> L Isoleucine [periplasm]

74. Indole transport via diffusion extracellular to periplasm
   Indole [extra_organism] <=> Indole [periplasm]

75. isethionate transport via diffusion extracellular to periplasm
   Isethionic acid [extra_organism] <=> Isethionic acid [periplasm]
   Genes: PP_0234

76. potassium transport via diffusion extracellular to periplasm
   potassium [extra_organism] <=> potassium [periplasm]

77. L alanyl L glutamate transport via diffusion extracellular to periplasm
   L alanine L glutamate [extra_organism] <=> L alanine L glutamate [periplasm]
   Genes: PP_0883

78. L leucine transport via diffusion extracellular to periplasm
   L Leucine [extra_organism] <=> L Leucine [periplasm]

79. L lysine transport via diffusion extracellular to periplasm
   L Lysine [extra_organism] <=> L Lysine [periplasm]
   Genes: PP_1206

80. L lactate transport via diffusion extracellular to periplasm
   L Lactate [extra_organism] <=> L Lactate [periplasm]

81. D Malate transport via diffusion extracellular to periplasm
   D Malate [extra_organism] <=> D Malate [periplasm]

82. Malate transport via diffusion extracellular to periplasm
   L Malate [extra_organism] <=> L Malate [periplasm]

83. D mannose transport via diffusion extracellular to periplasm
   D Mannose [extra_organism] <=> D Mannose [periplasm]

84. Methanol transport via diffusion extracellular to periplasm
   Methanol [extra_organism] <=> Methanol [periplasm]
   Genes: PP_s0001

85. L methionine transport via diffusion extracellular to periplasm
   L Methionine [extra_organism] <=> L Methionine [periplasm]

86. magnesium Mg2 transport via diffusion extracellular to periplasm
   magnesium [extra_organism] <=> magnesium [periplasm]

87. S methyl L methionine transport via diffusion extracellular to periplasm
   S Methyl L methionine [extra_organism] <=> S Methyl L methionine [periplasm]

88. Manganese Mn2 transport via diffusion extracellular to periplasm
   Mn2 [extra_organism] <=> Mn2 [periplasm]

89. molybdate transport via diffusion extracellular to periplasm
   Molybdate [extra_organism] <=> Molybdate [periplasm]

90. methanesulfonate transport via diffusion extracellular to periplasm
   methanesulfonate [extra_organism] <=> methanesulfonate [periplasm]
   Genes: PP_0234

91. Nicotinic acid transport via diffusion extracellular to periplasm
   Nicotinate [extra_organism] <=> Nicotinate [periplasm]
   Genes: PP_3939

92. sodium transport via diffusion extracellular to periplasm
   Sodium [extra_organism] <=> Sodium [periplasm]

93. ammonia transport via diffusion extracellular to periplasm
   Ammonium [extra_organism] <=> Ammonium [periplasm]

94. nickel transport via diffusion extracellular to periplasm
   nickel [extra_organism] <=> nickel [periplasm]

95. nitrite transport via diffusion extracellular to periplasm
   Nitrite [extra_organism] <=> Nitrite [periplasm]

96. nitrate transport via diffusion extracellular to periplasm
   Nitrate [extra_organism] <=> Nitrate [periplasm]

97. nitric oxide transport via diffusion extracellular to periplasm
   Nitric oxide NO [extra_organism] <=> Nitric oxide NO [periplasm]

98. oxygen transport via diffusion extracellular to periplasm
   O2 [extra_organism] <=> O2 [periplasm]
   Genes: PP_s0001

99. oxaloacetate transport extracellular, EC 5.3.2.2
   Oxaloacetate [extra_organism] <=> Oxaloacetate [periplasm]

100. ornithine transport via diffusion extracellular to periplasm
   Ornithine [extra_organism] <=> Ornithine [periplasm]

101. Orotate transport via diffusion extracellular to periplasm
   Orotate [extra_organism] <=> Orotate [periplasm]

102. phenethylacetaldehyde transport via diffusion extracellular to periplasm
   Phenylacetaldehyde [extra_organism] <=> Phenylacetaldehyde [periplasm]

103. phenethylamine transport via diffusion extracellular to periplasm
   Phenethylamine [extra_organism] <=> Phenethylamine [periplasm]

104. L phenylalanine transport via diffusion extracellular to periplasm
   L Phenylalanine [extra_organism] <=> L Phenylalanine [periplasm]

105. phosphate transport via diffusion extracellular to periplasm
   Phosphate [extra_organism] <=> Phosphate [periplasm]
   Genes: PP_0037

106. Pantothenate transport via diffusion extracellular to periplasm
   R Pantothenate [extra_organism] <=> R Pantothenate [periplasm]

107. propionate transport via diffusion
   Propionate n C30 [extra_organism] <=> Propionate n C30 [periplasm]

108. L Prolinylglycine transport via diffusion extracellular to periplasm
   L Prolinylglycine [extra_organism] <=> L Prolinylglycine [periplasm]
   Genes: PP_0883

109. L proline transport via diffusion extracellular to periplasm
   L Proline [extra_organism] <=> L Proline [periplasm]
   Genes: PP_5250

110. putrescine transport via diffusion extracellular to periplasm
   Putrescine [extra_organism] <=> Putrescine [periplasm]

111. pyridoxamine transport via diffusion extracellular
   Pyridoxamine [extra_organism] <=> Pyridoxamine [periplasm]

112. pyruvate transport via diffusion extracellular to periplasm
   Pyruvate [extra_organism] <=> Pyruvate [periplasm]

113. ribose transport via diffusion extracellular to periplasm
   D Ribose [extra_organism] <=> D Ribose [periplasm]

114. selenate transport via diffusion extracellular to periplasm
   Selenate [extra_organism] <=> Selenate [periplasm]

115. L serine transport via diffusion extracellular to periplasm
   L Serine [extra_organism] <=> L Serine [periplasm]

116. shikimate transport via diffusion extracellular to periplasm
   Shikimate [extra_organism] <=> Shikimate [periplasm]

117. SO2 transport via diffusion extracellular to periplasm
   sulfur dioxide [extra_organism] <=> sulfur dioxide [periplasm]

118. sulfite transport via diffusion extracellular to periplasm
   Sulfite [extra_organism] <=> Sulfite [periplasm]

119. sulfate transport via diffusion extracellular to periplasm
   Sulfate [extra_organism] <=> Sulfate [periplasm]

120. spermidine transport via diffusion extracellular to periplasm
   Spermidine [extra_organism] <=> Spermidine [periplasm]

121. succinate transport via diffusion extracellular to periplasm
   Succinate [extra_organism] <=> Succinate [periplasm]

122. sulfoaceate transport via diffusion extracellular to periplasm
   sulfoacetate [extra_organism] <=> sulfoacetate [periplasm]
   Genes: PP_0234

123. taurine transport via diffusion extracellular to periplasm
   Taurine [extra_organism] <=> Taurine [periplasm]
   Genes: PP_0234

124. Thiocyanate transport via diffusion extracellular to periplasm
   Thiocyanate CNS [extra_organism] <=> Thiocyanate CNS [periplasm]

125. L threonine transport via diffusion extracellular to periplasm
   L Threonine [extra_organism] <=> L Threonine [periplasm]

126. thymine transport via diffusion extracellular to periplasm
   Thymine [extra_organism] <=> Thymine [periplasm]

127. L tryptophan transport via diffusion extracellular to periplasm
   L Tryptophan [extra_organism] <=> L Tryptophan [periplasm]

128. thiosulfate transport via diffusion extracellular to periplasm
   Thiosulfate [extra_organism] <=> Thiosulfate [periplasm]

129. Tetracycline transport via diffusion extracellular to periplasm
   tetracycline [extra_organism] <=> tetracycline [periplasm]

130. tungstate transport via diffusion extracellular to periplasm
   tungstate [extra_organism] <=> tungstate [periplasm]

131. L tyrosine transport via diffusion extracellular to periplasm
   L Tyrosine [extra_organism] <=> L Tyrosine [periplasm]
   Genes: PP_3630

132. uracil transport via diffusion extracellular to periplasm
   Uracil [extra_organism] <=> Uracil [periplasm]

133. Urea transport via diffusion extracellular to periplasm
   Urea [extra_organism] <=> Urea [periplasm]

134. L valine transport via diffusion extracellular to periplasm
   L Valine [extra_organism] <=> L Valine [periplasm]

135. xanthine transport via diffusion extracellular to periplasm
   Xanthine [extra_organism] <=> Xanthine [periplasm]

136. zinc Zn2 transport via diffusion extracellular to periplasm
   Zinc [extra_organism] <=> Zinc [periplasm]

Genes: PP_1419, PP_2058, PP_0883, PP_1206, PP_0234, PP_s0001, PP_1019, PP_1445, PP_3570, PP_1173, PP_0799, PP_3939, PP_0037, PP_5250, PP_3630

Subsystem: Transport, Outer Membrane Porin